KBase model GCF_002211785.1: Galactose metabolism
Organism: Francisella halioticida
3 reactions and 5 genes.
The model file names no subsystems; reactions are grouped by the subsystem or pathway that their identifiers have in BiGG, VMH, KEGG or MetaCyc, so a group may be only a fragment of its pathway.

reaction | equation | compartment | EC | gene rule | PMID
rxn00214_c0: UDPglucose 4-epimerase | UDP-glucose <-> UDP-galactose | cytosol | 5.1.3.2 | CDV26_RS09030 and CDV26_RS03770 and CDV26_RS09165 | -
rxn00355_c0: UTP:alpha-D-galactose-1-phosphate uridylyltransferase | UTP + D-Galactose 1-phosphate <-> PPi + UDP-galactose | cytosol | 2.7.7.10 | CDV26_RS04565 | -
rxn00808_c0: ATP:D-galactose 1-phosphotransferase | ATP + Galactose <-> ADP + H+ + D-Galactose 1-phosphate | cytosol | 2.7.1.6 | CDV26_RS04560 | -